# Pantothenate and CoA biosynthesis - Dehalococcoides mccartyi DCMB5
KEGG pathway dmd00770
Organism: Dehalococcoides mccartyi DCMB5 (Prokaryotes > Bacteria > Chloroflexota > Dehalococcoides)
Projected from a reference pathway through KEGG orthologs, so not all of it need apply to this organism.
Class: Metabolism > Metabolism of cofactors and vitamins

## Coenzyme A biosynthesis, pantothenate => CoA (module M00120, complete in this genome)
1) Pantothenate => D-4'-Phosphopantothenate. ATP + Pantothenate <=> ADP + D-4'-Phosphopantothenate (R03018, EC 2.7.1.33). Catalysed by type III pantothenate kinase: coaX (dcmb_440).
2) D-4'-Phosphopantothenate => (R)-4'-Phosphopantothenoyl-L-cysteine. CTP + D-4'-Phosphopantothenate + L-Cysteine <=> CMP + Diphosphate + (R)-4'-Phosphopantothenoyl-L-cysteine (R04231, EC 6.3.2.5). Catalysed by phosphopantothenoylcysteine decarboxylase / phosphopantothenate---cysteine ligase: coaBC (dcmb_441).
3) (R)-4'-Phosphopantothenoyl-L-cysteine => Pantetheine 4'-phosphate. (R)-4'-Phosphopantothenoyl-L-cysteine <=> Pantetheine 4'-phosphate + CO2 (R03269, EC 4.1.1.36). Catalysed by phosphopantothenoylcysteine decarboxylase / phosphopantothenate---cysteine ligase: coaBC.
4) Pantetheine 4'-phosphate <=> Dephospho-CoA. ATP + Pantetheine 4'-phosphate <=> Diphosphate + Dephospho-CoA (R03035, EC 2.7.7.3). Catalysed by pantetheine-phosphate adenylyltransferase: coaD (dcmb_193).
5) Dephospho-CoA => CoA. ATP + Dephospho-CoA <=> ADP + CoA (R00130, EC 2.7.1.24). Catalysed by dephospho-CoA kinase: coaE (dcmb_1182).

## Pantothenate biosynthesis, valine/L-aspartate => pantothenate (module M00119, partly present)
1) L-Valine <=> 3-Methyl-2-oxobutanoic acid. L-Valine + 2-Oxoglutarate <=> 3-Methyl-2-oxobutanoic acid + L-Glutamate (R01214, EC 2.6.1.42). Catalysed by branched-chain amino acid aminotransferase: dcmb_9.
2) 3-Methyl-2-oxobutanoic acid => 2-Dehydropantoate. 5,10-Methylenetetrahydrofolate + 3-Methyl-2-oxobutanoic acid + H2O <=> Tetrahydrofolate + 2-Dehydropantoate (R01226, EC 2.1.2.11). Catalysed by 3-methyl-2-oxobutanoate hydroxymethyltransferase: panB (dcmb_770).
3) 2-Dehydropantoate <=> (R)-Pantoate. Reaction R02472. No gene is listed for this step.
4) New starting compound: L-Aspartate => beta-Alanine. L-Aspartate <=> beta-Alanine + CO2 (R00489, EC 4.1.1.11). Catalysed by aspartate 1-decarboxylase: panD (dcmb_769).
5) (R)-Pantoate + beta-Alanine => Pantothenate. ATP + (R)-Pantoate + beta-Alanine <=> AMP + Diphosphate + Pantothenate (R02473, EC 6.3.2.1). Catalysed by pantoate--beta-alanine ligase: panC (dcmb_771).

## Further reactions
  Pantetheine 4'-phosphate <=> Dephospho-CoA. Dephospho-CoA + H2O <=> Pantetheine 4'-phosphate + AMP (R03036, EC 3.6.1.9). Catalysed by nucleoside triphosphate diphosphatase: dcmb_1523.
  CoA + Apo-[acyl-carrier protein] => Acyl-carrier protein + Adenosine 3',5'-bisphosphate. CoA + Apo-[acyl-carrier protein] <=> Adenosine 3',5'-bisphosphate + Acyl-carrier protein (R01625, EC 2.7.8.7). Catalysed by holo-[acyl-carrier protein] synthase: acpS (dcmb_456).
  Pyruvate => (S)-2-Acetolactate. (S)-2-Acetolactate + CO2 <=> 2 Pyruvate (R00226, EC 2.2.1.6). Catalysed by acetolactate synthase I/II/III large subunit: ilvB (dcmb_800); acetolactate synthase I/III small subunit: ilvH (dcmb_799).
  (S)-2-Acetolactate => (R)-2,3-Dihydroxy-3-methylbutanoate. (R)-2,3-Dihydroxy-3-methylbutanoate + NADP+ <=> (S)-2-Acetolactate + NADPH + H+ (R04439, EC 1.1.1.86). Catalysed by ketol-acid reductoisomerase: ilvC (dcmb_798).
  (R)-2,3-Dihydroxy-3-methylbutanoate => 3-Methyl-2-oxobutanoic acid. (R)-2,3-Dihydroxy-3-methylbutanoate <=> 3-Methyl-2-oxobutanoic acid + H2O (R04441, EC 4.2.1.9). Catalysed by dihydroxy-acid dehydratase: ilvD (dcmb_801).
  Pantetheine => Pantetheine 4'-phosphate. ATP + Pantetheine <=> ADP + Pantetheine 4'-phosphate (R02971, EC 2.7.1.33). Catalysed by type III pantothenate kinase: coaX.
  N-((R)-Pantothenoyl)-L-cysteine => (R)-4'-Phosphopantothenoyl-L-cysteine. ATP + N-((R)-Pantothenoyl)-L-cysteine <=> ADP + (R)-4'-Phosphopantothenoyl-L-cysteine (R04391, EC 2.7.1.33). Catalysed by type III pantothenate kinase: coaX.

## Modules complete in this genome
  Valine/isoleucine biosynthesis, pyruvate => valine / 2-oxobutanoate => isoleucine (M00019)
  Coenzyme A biosynthesis, pantothenate => CoA (M00120)
